bin26.mdl (vicru93/Community-scale-metabolic-modelling-in-AD): Propanoate metabolism
Organism: an organism or community that the file does not name
4 reactions and 22 genes.
The model file names no subsystems; reactions are grouped by the subsystem or pathway that their identifiers have in BiGG, VMH, KEGG or MetaCyc, so a group may be only a fragment of its pathway.

1. Propionyladenylate:CoA propionyltransferase, EC 6.2.1.1, 6.2.1.17
   CoA + Propionyladenylate → AMP + H+ + Propionyl-CoA  (cytosol)
   Genes: bin26.fa_assembly.RAST.CDS.2125 and bin26.fa_assembly.RAST.CDS.2070_mRNA and bin26.fa_assembly.RAST.CDS.2070 and bin26.fa_assembly.RAST.CDS.1586 and bin26.fa_assembly.RAST.CDS.2326 and bin26.fa_assembly.RAST.CDS.1586_mRNA and bin26.fa_assembly.RAST.CDS.2125_mRNA and bin26.fa_assembly.RAST.CDS.2036_mRNA and bin26.fa_assembly.RAST.CDS.2326_mRNA and bin26.fa_assembly.RAST.CDS.2087 and bin26.fa_assembly.RAST.CDS.2087_mRNA and bin26.fa_assembly.RAST.CDS.2036
   KEGG R00926; MetaNetX MNXR138680

2. Propane-1,3-diol:NAD+ 1-oxidoreductase, EC 1.1.1.1, 1.1.1.202
   NADH + H+ + Propanal ⇌ NAD + Optal  (cytosol)
   Genes: bin26.fa_assembly.RAST.CDS.527 and bin26.fa_assembly.RAST.CDS.527_mRNA
   Rhea 50707; KEGG R02377; MetaNetX MNXR95727

3. 2-oxobutanoate:ferredoxin 2-oxidoreductase (CoA-propanoylating), EC 1.2.7.2, 1.2.7.1
   CoA + 2-Oxobutyrate + 2 Oxidizedferredoxin → CO2 + H+ + Propionyl-CoA + 2 Reducedferredoxin  (cytosol)
   Genes: bin26.fa_assembly.RAST.CDS.1181 and bin26.fa_assembly.RAST.CDS.1181_mRNA and bin26.fa_assembly.RAST.CDS.1182_mRNA and bin26.fa_assembly.RAST.CDS.1183 and bin26.fa_assembly.RAST.CDS.1183_mRNA and bin26.fa_assembly.RAST.CDS.1182 and bin26.fa_assembly.RAST.CDS.1180 and bin26.fa_assembly.RAST.CDS.1180_mRNA
   KEGG R01199; MetaNetX MNXR106860

4. 1-aminocyclopropane-1-carboxylate aminohydrolase (isomerizing), EC 3.5.99.7, 4.1.99.4
   NH3 + 2-Oxobutyrate → 1-Aminocyclopropane-1-carboxylate + H2O  (cytosol)
   Rhea 16936, 16934; KEGG R00997; MetaNetX MNXR95217